A KEGG organism pathway
Organism: Flavobacterium psychrophilum V3-5 (Prokaryotes > Bacteria > Bacteroidota > Flavobacterium)
Derived from the reference map by orthology, which does not show that the pathway is active here.

[Reactions]
- L-Glutamate <=> Ammonia + 2-Oxoglutarate. L-Glutamate + NADP+ + H2O <=> 2-Oxoglutarate + Ammonia + NADPH + H+ (R00248, EC 1.4.1.4). Catalysed by glutamate dehydrogenase (NADP+): IA03_01270.
- L-Glutamate => L-Glutamine. ATP + L-Glutamate + Ammonia <=> ADP + Orthophosphate + L-Glutamine (R00253, EC 6.3.1.2). Catalysed by glutamine synthetase: IA03_02730.
- L-Glutamine => Ammonia + L-Glutamate. L-Glutamine + H2O <=> L-Glutamate + Ammonia (R00256, EC 6.3.5.5). Catalysed by carbamoyl-phosphate synthase large subunit: IA03_09765; carbamoyl-phosphate synthase small subunit: IA03_06295.
- L-Glutamine => Carbamoyl phosphate. 2 ATP + L-Glutamine + HCO3- + H2O <=> 2 ADP + Orthophosphate + L-Glutamate + Carbamoyl phosphate (R00575, EC 6.3.5.5). Catalysed by carbamoyl-phosphate synthase large subunit: IA03_09765; carbamoyl-phosphate synthase small subunit: IA03_06295.
- L-Glutamine => D-Glucosamine 6-phosphate. L-Glutamine + D-Fructose 6-phosphate <=> L-Glutamate + D-Glucosamine 6-phosphate (R00768, EC 2.6.1.16). Catalysed by glutamine---fructose-6-phosphate transaminase (isomerizing): IA03_00500.
- L-Glutamine => 5-Phosphoribosylamine. 5-Phosphoribosylamine + Diphosphate + L-Glutamate <=> L-Glutamine + 5-Phospho-alpha-D-ribose 1-diphosphate + H2O (R01072, EC 2.4.2.14). Catalysed by amidophosphoribosyltransferase: IA03_00880.
- (S)-1-Pyrroline-5-carboxylate <=> L-Glutamate. (S)-1-Pyrroline-5-carboxylate + NAD+ + 2 H2O <=> L-Glutamate + NADH + H+ (R00707, EC 1.2.1.88). Catalysed by 1-pyrroline-5-carboxylate dehydrogenase: IA03_02035.
- (S)-1-Pyrroline-5-carboxylate <=> L-Glutamate. (S)-1-Pyrroline-5-carboxylate + NADP+ + 2 H2O <=> L-Glutamate + NADPH + H+ (R00708, EC 1.2.1.88). Catalysed by 1-pyrroline-5-carboxylate dehydrogenase: IA03_02035.
- Pyruvate => L-Alanine. L-Alanine + NAD+ + H2O <=> Pyruvate + Ammonia + NADH + H+ (R00396, EC 1.4.1.1). Catalysed by alanine dehydrogenase: IA03_05060.
- L-Aspartate <=> Oxaloacetate. L-Aspartate + 2-Oxoglutarate <=> Oxaloacetate + L-Glutamate (R00355, EC 2.6.1.1). Catalysed by aspartate aminotransferase: IA03_02020, IA03_08210.
- L-Asparagine => L-Aspartate. L-Asparagine + H2O <=> L-Aspartate + Ammonia (R00485, EC 3.5.1.1). Catalysed by L-asparaginase: IA03_11335; L-asparaginase / beta-aspartyl-peptidase: IA03_05260.
- L-Aspartate <=> L-Asparagine. ATP + L-Aspartate + L-Glutamine + H2O <=> AMP + Diphosphate + L-Asparagine + L-Glutamate (R00578, EC 6.3.5.4). Catalysed by asparagine synthase (glutamine-hydrolysing): IA03_02630, IA03_09810.
- L-Aspartate => N6-(1,2-Dicarboxyethyl)-AMP. GTP + IMP + L-Aspartate <=> GDP + Orthophosphate + N6-(1,2-Dicarboxyethyl)-AMP (R01135, EC 6.3.4.4). Catalysed by adenylosuccinate synthase: IA03_09290.
- N6-(1,2-Dicarboxyethyl)-AMP => Fumarate. N6-(1,2-Dicarboxyethyl)-AMP <=> Fumarate + AMP (R01083, EC 4.3.2.2). Catalysed by adenylosuccinate lyase: IA03_08760.
- L-Aspartate => N-Carbamoyl-L-aspartate. Carbamoyl phosphate + L-Aspartate <=> Orthophosphate + N-Carbamoyl-L-aspartate (R01397, EC 2.1.3.2). Catalysed by aspartate carbamoyltransferase catalytic subunit: IA03_08715.

Name of this pathway: Alanine, aspartate and glutamate metabolism - Flavobacterium psychrophilum V3-5
KEGG pathway fpv00250
Class: Metabolism > Amino acid metabolism
